De Novo Triacylglycerol Biosynthesis TG(8:0/17:0/i-15:0) (SMP0102847, PW103887)

Organism: Mus musculus
Category: Metabolic

Summary
A triglyceride (TG, triacylglycerol, TAG, or triacylglyceride) is an ester derived from glycerol and three fatty acids. Triglycerides are the main constituents of body fat in humans and other animals, as well as vegetable fat. They are also present in the blood to enable the bidirectional transference of adipose fat and blood glucose from the liver, and are a major component of human skin oils (Wikipedia). De novo biosynthesis of triglycerides is also known as the phosphatidic acid pathway, and it is mainly associated with the liver and adipose tissue. All membrane-localized enzymes are coloured dark green in the image. First, dihydroxyacetone phosphate (or glycerone phosphate) from glycolysis is used by the cytosolic enzyme glycerol-3-phosphate dehydrogenase [NAD(+)] to synthesize sn-glycerol 3-phosphate. Second, the mitochondrial outer membrane enzyme glycerol-3-phosphate acyltransferase esterifies an acyl-group to the sn-1 position of sn-glycerol 3-phosphate to form 1-acyl-sn-glycerol 3-phosphate (lysophosphatidic acid or LPA). The next three steps are localized to the endoplasmic reticulum membrane. The enzyme 1-acyl-sn-glycerol-3-phosphate acyltransferase converts LPA into phosphatidic acid (1,2-diacyl-sn-glycerol 3-phosphate) by esterifying an acyl-group to the sn-2 position of the glycerol backbone. Next, magnesium-dependent phosphatidate phosphatase catalyzes the conversion of phosphatidic acid into diacylglycerol. Last, the enzyme diacylglycerol O-acyltransferase synthesizes triacylglycerol from diacylglycerol and a fatty acyl-CoA.

Reactions and transport
1. NADH + Dihydroxyacetone phosphate + Hydrogen Ion => NAD + Glycerol 3-phosphate; enzyme: Glycerol-3-phosphate dehydrogenase [NAD(+)], cytoplasmic (Gpd1)
2. Octanoyl-CoA + Glycerol 3-phosphate => Coenzyme A + LPA(8:0/0:0); enzyme: Glycerol-3-phosphate acyltransferase 1, mitochondrial (Gpam)
3. Transport: LPA(8:0/0:0) [Mitochondrial Outer Membrane] => LPA(8:0/0:0) [Endoplasmic Reticulum Membrane]
4. LPA(8:0/0:0) + Heptadecanoyl-CoA => Coenzyme A + PA(8:0/17:0); enzyme: 1-acyl-sn-glycerol-3-phosphate acyltransferase beta (Agpat2)
5. Water + PA(8:0/17:0) => Phosphate + DG(8:0/17:0/0:0); enzyme: Phosphatidate phosphatase LPIN1 (Lpin1)
6. Isopentadecanoyl-CoA + DG(8:0/17:0/0:0) => Coenzyme A + TG(8:0/17:0/i-15:0); enzyme: Diacylglycerol O-acyltransferase 1 (Dgat1)

Linked pathways
Glycolysis via Dihydroxyacetone phosphate

Proteins
Diacylglycerol O-acyltransferase 1 (Dgat1, Q9Z2A7); Glycerol-3-phosphate acyltransferase 1, mitochondrial (Gpam, Q61586); Phosphatidate phosphatase LPIN1 (Lpin1, Q91ZP3); 1-acyl-sn-glycerol-3-phosphate acyltransferase beta (Agpat2, Q8K3K7); Glycerol-3-phosphate dehydrogenase [NAD(+)], cytoplasmic (Gpd1, P13707)

Metabolites
Coenzyme A; DG(8:0/17:0/0:0); Dihydroxyacetone phosphate; Glycerol 3-phosphate; Heptadecanoyl-CoA; Hydrogen Ion; Isopentadecanoyl-CoA; LPA(8:0/0:0); NAD; NADH; Octanoyl-CoA; PA(8:0/17:0); Phosphate; TG(8:0/17:0/i-15:0); Water